KBase model GCF_001028625.1: Terpenoid backbone biosynthesis
Organism: Pelagerythrobacter marensis
12 reactions and 6 genes.
The model file names no subsystems; reactions are grouped by the subsystem or pathway that their identifiers have in BiGG, VMH, KEGG or MetaCyc, so a group may be only a fragment of its pathway.

- NADPH + H+ + 1-Hydroxy-2-methyl-2-butenyl 4-diphosphate -> H2O + NADP + DMAPP in the cytosol. dimethyallyl diphosphate:NADP+ oxidoreductase (EC 1.17.1.2), encoded by AM2010_RS01955.
- Isopentenyldiphosphate + DMAPP -> PPi + H+ + Geranyldiphosphate in the cytosol. Dimethylallyl-diphosphate:isopentenyl-diphosphate (EC 2.5.1.1), encoded by AM2010_RS04100.
- Isopentenyldiphosphate + Geranyldiphosphate -> PPi + H+ + Farnesyldiphosphate in the cytosol. Geranyl-diphosphate:isopentenyl-diphosphate geranyltrans-transferase (EC 2.5.1.10), encoded by AM2010_RS04100.
- 8 Isopentenyldiphosphate + Farnesyldiphosphate <-> 8 PPi + 8 H+ + Bactoprenyl diphosphate in the cytosol. Undecaprenyl diphosphate synthase (EC 2.5.1.31), encoded by AM2010_RS03695.
- 3 Isopentenyldiphosphate + Farnesyldiphosphate -> 3 PPi + 3 H+ + all-trans-Hexaprenyl diphosphate in the cytosol. (2E,6E)-farnesyl-diphosphate:isopentenyl-diphosphate farnesyltranstransferase (adding 3 isopentenyl units) (EC 2.5.1.83), no gene assigned.
- NADP + 2-C-methyl-D-erythritol4-phosphate <-> NADPH + H+ + 1-deoxy-D-xylulose5-phosphate in the cytosol. 1-Deoxy-D-xylulose-5-phosphate isomeroreductase (EC 1.1.1.267), encoded by AM2010_RS03705.
- NADH + H+ + 1-Hydroxy-2-methyl-2-butenyl 4-diphosphate -> H2O + NAD + DMAPP in the cytosol. 1-hydroxy-2-methyl-2-(E)-butenyl 4-diphosphate reductase (dmpp) (EC 1.17.1.2), encoded by AM2010_RS01955.
- NADH + H+ + 1-Hydroxy-2-methyl-2-butenyl 4-diphosphate -> H2O + NAD + Isopentenyldiphosphate in the cytosol. isopentenyl-diphosphate:NAD+ oxidoreductase (EC 1.17.1.2), encoded by AM2010_RS01955.
- CTP + 2-C-methyl-D-erythritol4-phosphate <-> PPi + 4--cytidine5-diphospho-2-C-methyl-D-erythritol in the cytosol. CTP: 2-C-Methyl-D-erythritol 4-phosphate cytidylyltransferase (EC 2.7.7.60), encoded by AM2010_RS04870.
- ATP + 4--cytidine5-diphospho-2-C-methyl-D-erythritol <-> ADP + H+ + 2-phospho-4--cytidine5-diphospho-2-C-methyl-D-erythritol in the cytosol. ATP:4-(Cytidine 5'-diphospho)-2-C-methyl-D-erythritol 2-phosphotransferase (EC 2.7.1.148), encoded by AM2010_RS06830.
- 2-phospho-4--cytidine5-diphospho-2-C-methyl-D-erythritol <-> CMP + 2-C-methyl-D-erythritol2-4-cyclodiphosphate in the cytosol. 2-Phospho-4-(cytidine 5'-diphospho)-2-C-methyl-D-erythritol CMP-lyase (cyclizing) (EC 4.6.1.12), encoded by AM2010_RS04870.
- NADPH + H+ + 1-Hydroxy-2-methyl-2-butenyl 4-diphosphate -> H2O + NADP + Isopentenyldiphosphate in the cytosol. isopentenyl-diphosphate:NAD(P)+ oxidoreductase (EC 1.17.1.2), encoded by AM2010_RS01955.